Pathway: Arginine biosynthesis - Bradyrhizobium genosp. A
KEGG pathway bgea00220
Organism: Bradyrhizobium genosp. A (Prokaryotes > Bacteria > Alphaproteobacteria > Bradyrhizobium)
The steps and any description are KEGG's general ones. This genome's genes are matched to them by orthology.
Only part of this genome's gene assignments is listed here.
Class: Metabolism > Amino acid metabolism

[Ornithine biosynthesis, glutamate => ornithine (module M00028, complete in this genome)]
Step 1: L-Glutamate => N-Acetyl-L-glutamate. Reaction R00259.
Step 2: N-Acetyl-L-glutamate => N-Acetyl-L-glutamate 5-phosphate. ATP + N-Acetyl-L-glutamate <=> ADP + N-Acetyl-L-glutamate 5-phosphate (R02649, EC 2.7.2.8). Catalysed by acetylglutamate kinase: argB (ACP2YP_37425).
Step 3: N-Acetyl-L-glutamate 5-phosphate => N-Acetyl-L-glutamate 5-semialdehyde. N-Acetyl-L-glutamate 5-semialdehyde + Orthophosphate + NADP+ <=> N-Acetyl-L-glutamate 5-phosphate + NADPH + H+ (R03443, EC 1.2.1.38). Catalysed by N-acetyl-gamma-glutamyl-phosphate reductase: argC (ACP2YP_19155).
Step 4: N-Acetyl-L-glutamate 5-semialdehyde => N-Acetylornithine. N-Acetylornithine + 2-Oxoglutarate <=> N-Acetyl-L-glutamate 5-semialdehyde + L-Glutamate (R02283, EC 2.6.1.11). Catalysed by acetylornithine/N-succinyldiaminopimelate aminotransferase: ACP2YP_20370.
Step 5: N-Acetylornithine => L-Ornithine. Reaction R00669 or R02282.

[Arginine biosynthesis, ornithine => arginine (module M00844, complete in this genome)]
Step 1: Carbamoyl phosphate + L-Ornithine => L-Citrulline. Carbamoyl phosphate + L-Ornithine <=> Orthophosphate + L-Citrulline (R01398, EC 2.1.3.3). Catalysed by ornithine carbamoyltransferase: argF (ACP2YP_38090).
Step 2: L-Citrulline + L-Aspartate => N-(L-Arginino)succinate. ATP + L-Citrulline + L-Aspartate <=> AMP + Diphosphate + N-(L-Arginino)succinate (R01954, EC 6.3.4.5). Catalysed by argininosuccinate synthase: argG (ACP2YP_01935).
Step 3: N-(L-Arginino)succinate => L-Arginine + Fumarate. N-(L-Arginino)succinate <=> Fumarate + L-Arginine (R01086, EC 4.3.2.1). Catalysed by argininosuccinate lyase: argH (ACP2YP_05155).

[Further reactions]
- L-Glutamine => Carbamoyl phosphate. 2 ATP + L-Glutamine + HCO3- + H2O <=> 2 ADP + Orthophosphate + L-Glutamate + Carbamoyl phosphate (R00575, EC 6.3.5.5). Catalysed by carbamoyl-phosphate synthase large subunit: carB (ACP2YP_32365); carbamoyl-phosphate synthase small subunit: carA (ACP2YP_32335).
- L-Arginine => L-Ornithine + Urea. L-Arginine + H2O <=> L-Ornithine + Urea (R00551, EC 3.5.3.1). Catalysed by arginase: rocF (ACP2YP_28220).
- L-Glutamine => Ammonia. L-Glutamine + H2O <=> L-Glutamate + Ammonia (R00256, EC 3.5.1.2, 6.3.5.5). Catalysed by glutaminase: glsA (ACP2YP_17185); carbamoyl-phosphate synthase large subunit: carB; carbamoyl-phosphate synthase small subunit: carA; phosphoribosylformylglycinamidine synthase subunit PurQ / glutaminase: purQ (ACP2YP_26390).
- Urea-1-carboxylate => CO2. Urea-1-carboxylate + H2O <=> 2 CO2 + 2 Ammonia (R00005, EC 3.5.1.54). Catalysed by allophanate hydrolase: atzF (ACP2YP_15880), atzF (ACP2YP_38355).
- Urea => Ammonia + HCO3-. Urea + 2 H2O <=> HCO3- + 2 Ammonia (R13420, EC 3.5.1.5). Catalysed by urease subunit alpha: ureC (ACP2YP_35880).
- 2-Oxoglutarate => L-Glutamate. L-Aspartate + 2-Oxoglutarate <=> Oxaloacetate + L-Glutamate (R00355, EC 2.6.1.1). Catalysed by aspartate aminotransferase: ACP2YP_31580, ACP2YP_32565, ACP2YP_33530, ACP2YP_33645, ACP2YP_33770.

[Modules complete in this genome]
- Ornithine biosynthesis, glutamate => ornithine (M00028)
- Arginine biosynthesis, ornithine => arginine (M00844)
